One subsystem of AGORA2 Acinetobacter calcoaceticus TG19588, a genome-scale metabolic model of Acinetobacter calcoaceticus TG19588, version 2.01: 9 reactions and 8 genes.

1. Ferrochelatase, Cytosol
   Fe2+ + Protoporphyrin => 2 H+ + Protoheme  (cytosol)
   Genes: B790_RS0112670

2. Heme O synthase, EC 2.5.1.-
   Farnesyl diphosphate + H2O + Protoheme => Heme O + Diphosphate  (cytosol)
   Genes: B790_RS0109680

3. glutamate-1-semialdehyde aminotransferase, EC 5.4.3.8
   L-Glutamate 1-semialdehyde <=> 5-Amino-4-oxopentanoate  (cytosol)
   Genes: B790_RS0111120

4. Porphobilinogen Synthase, EC 4.2.1.24
   2 5-Amino-4-oxopentanoate => 2 H2O + H+ + Porphobilinogen  (cytosol)
   Genes: B790_RS0106195

5. Hydroxymethylbilane Synthase, EC 2.5.1.61, 4.3.1.8
   H2O + 4 Porphobilinogen => Hydroxymethylbilane + 4 Ammonium  (cytosol)
   Genes: B790_RS0107800

6. Uroporphyrinogen-Iii Synthase, EC 4.2.1.75
   Hydroxymethylbilane => H2O + Uroporphyrinogen III  (cytosol)
   Genes: B790_RS0107795

7. Uroporphyrinogen Decarboxylase (Uroporphyrinogen Iii), EC 4.1.1.37
   4 H+ + Uroporphyrinogen III => 4 CO2 + Coproporphyrinogen III  (cytosol)
   Genes: B790_RS0110820

8. Coproporphyrinogen Oxidase (O2 Required), EC 1.3.3.3
   Coproporphyrinogen III + 2 H+ + O2 => 2 CO2 + 2 H2O + Protoporphyrinogen IX  (cytosol)
   Genes: B790_RS0114345

9. uroporphyrinogen decarboxylase (uroporphyrinogen I), EC 4.1.1.37
   UroporphyrinogenI + 4 H+ => 4 CO2 + Coproporphyrinogen I  (cytosol)
   Genes: B790_RS0110820

Genes: B790_RS0114345, B790_RS0112670, B790_RS0111120, B790_RS0109680, B790_RS0107800, B790_RS0106195, B790_RS0107795, B790_RS0110820

Subsystem: Heme synthesis